Porphyrin metabolism - Alteromonas sp. RW2A1
KEGG pathway altr00860
Organism: Alteromonas sp. RW2A1 (Prokaryotes > Bacteria > other Gammaproteobacteria > Alteromonas)
Genes are placed on KEGG's reference pathway by orthology. The organism may not use every step.
Class: Metabolism > Metabolism of cofactors and vitamins

Heme biosynthesis, plants and bacteria, glutamate => heme (module M00121, complete in this genome):
1) L-Glutamate => L-Glutamyl-tRNA(Glu). tRNA(Glu) + L-Glutamate + ATP <=> L-Glutamyl-tRNA(Glu) + Diphosphate + AMP (R05578, EC 6.1.1.17). Catalysed by glutamyl-tRNA synthetase: BM528_07785.
2) L-Glutamyl-tRNA(Glu) => (S)-4-Amino-5-oxopentanoate. L-Glutamyl-tRNA(Glu) + NADPH + H+ <=> (S)-4-Amino-5-oxopentanoate + tRNA(Glu) + NADP+ (R04109, EC 1.2.1.70). Catalysed by glutamyl-tRNA reductase: BM528_07025.
3) (S)-4-Amino-5-oxopentanoate => 5-Aminolevulinate. 5-Aminolevulinate <=> (S)-4-Amino-5-oxopentanoate (R02272, EC 5.4.3.8). Catalysed by glutamate-1-semialdehyde 2,1-aminomutase: BM528_01990.
4) 5-Aminolevulinate => Porphobilinogen. 2 5-Aminolevulinate <=> Porphobilinogen + 2 H2O (R00036, EC 4.2.1.24). Catalysed by porphobilinogen synthase: BM528_02440.
5) Porphobilinogen => Hydroxymethylbilane. 4 Porphobilinogen + H2O <=> Hydroxymethylbilane + 4 Ammonia (R00084, EC 2.5.1.61). Catalysed by hydroxymethylbilane synthase: BM528_00700.
6) Hydroxymethylbilane => Uroporphyrinogen III. Hydroxymethylbilane <=> Uroporphyrinogen III + H2O (R03165, EC 4.2.1.75). Catalysed by uroporphyrinogen-III synthase: BM528_00695.
7) Uroporphyrinogen III => Coproporphyrinogen III. Uroporphyrinogen III <=> Coproporphyrinogen III + 4 CO2 (R03197, EC 4.1.1.37). Catalysed by uroporphyrinogen decarboxylase: BM528_16795.
8) Coproporphyrinogen III => Protoporphyrinogen IX. Coproporphyrinogen III + Oxygen <=> Protoporphyrinogen IX + 2 CO2 + 2 H2O (R03220, EC 1.3.3.3). Catalysed by coproporphyrinogen III oxidase: BM528_00150. Alternatively: Coproporphyrinogen III + 2 S-Adenosyl-L-methionine <=> Protoporphyrinogen IX + 2 CO2 + 2 L-Methionine + 2 5'-Deoxyadenosine (R06895, EC 1.3.98.3). Catalysed by oxygen-independent coproporphyrinogen III oxidase: BM528_10820.
9) Protoporphyrinogen IX => Protoporphyrin. Protoporphyrinogen IX + 3 Acceptor <=> Protoporphyrin + 3 Reduced acceptor (R12605, EC 1.3.99.-). Catalysed by protoporphyrinogen IX oxidase: BM528_14585.
10) Protoporphyrin => Heme. Protoporphyrin + Fe2+ <=> Heme + 2 H+ (R00310, EC 4.98.1.1). Catalysed by protoporphyrin/coproporphyrin ferrochelatase: BM528_16730.

Siroheme biosynthesis, glutamyl-tRNA => siroheme (module M00846, complete in this genome):
1) L-Glutamyl-tRNA(Glu) => (S)-4-Amino-5-oxopentanoate. Reaction R04109 (BM528_07025), as in step 2 of module M00121.
2) (S)-4-Amino-5-oxopentanoate => 5-Aminolevulinate. Reaction R02272 (BM528_01990), as in step 3 of module M00121.
3) 5-Aminolevulinate => Porphobilinogen. Reaction R00036 (BM528_02440), as in step 4 of module M00121.
4) Porphobilinogen => Hydroxymethylbilane. Reaction R00084 (BM528_00700), as in step 5 of module M00121.
5) Hydroxymethylbilane => Uroporphyrinogen III. Reaction R03165 (BM528_00695), as in step 6 of module M00121.
6) Uroporphyrinogen III => Precorrin 2. 2 S-Adenosyl-L-methionine + Uroporphyrinogen III <=> 2 S-Adenosyl-L-homocysteine + Precorrin 2 (R03194, EC 2.1.1.107). Catalysed by uroporphyrin-III C-methyltransferase / precorrin-2 dehydrogenase / sirohydrochlorin ferrochelatase: BM528_02195, BM528_03000; uroporphyrin-III C-methyltransferase: BM528_00690.
7) Precorrin 2 => Sirohydrochlorin. Precorrin 2 + NAD+ <=> Sirohydrochlorin + NADH + H+ (R03947, EC 1.3.1.76). Catalysed by uroporphyrin-III C-methyltransferase / precorrin-2 dehydrogenase / sirohydrochlorin ferrochelatase: BM528_02195, BM528_03000.
8) Sirohydrochlorin => Siroheme. Siroheme + 2 H+ <=> Fe2+ + Sirohydrochlorin (R02864, EC 4.99.1.4). Catalysed by uroporphyrin-III C-methyltransferase / precorrin-2 dehydrogenase / sirohydrochlorin ferrochelatase: BM528_02195, BM528_03000.

Further reactions:
- Hydrogenobyrinate a,c diamide => Cob(II)yrinate a,c diamide. Hydrogenobyrinate a,c diamide + Cobalt ion + ATP + H2O <=> Cob(II)yrinate a,c diamide + Orthophosphate + ADP + H+ (R05227, EC 6.6.1.2). Catalysed by cobaltochelatase CobS: BM528_09210.
- Cob(II)yrinate a,c diamide => Adenosyl cobyrinate a,c diamide. 2 ATP + 2 Cob(II)yrinate a,c diamide + [Reduced NADPH---hemoprotein reductase] <=> 2 Triphosphate + 2 Adenosyl cobyrinate a,c diamide + [Oxidized NADPH---hemoprotein reductase] (R12184, EC 2.5.1.17). Catalysed by cob(I)alamin adenosyltransferase: BM528_06570.
- Adenosyl cobyrinate hexaamide => Adenosyl cobinamide. ATP + Adenosyl cobyrinate hexaamide + (R)-1-Aminopropan-2-ol <=> ADP + Orthophosphate + Adenosyl cobinamide (R07302, EC 6.3.1.10). Catalysed by adenosylcobinamide-phosphate synthase: BM528_14455.
- Adenosyl cobyrinate hexaamide => Adenosyl cobinamide phosphate. Adenosyl cobyrinate hexaamide + D-1-Aminopropan-2-ol O-phosphate + ATP <=> Adenosyl cobinamide phosphate + ADP + Orthophosphate (R06529, EC 6.3.1.10). Catalysed by adenosylcobinamide-phosphate synthase: BM528_14455.
- Coproporphyrin III => Fe-coproporphyrin III. Fe-coproporphyrin III + 2 H+ <=> Coproporphyrin III + Fe2+ (R11329, EC 4.99.1.9). Catalysed by protoporphyrin/coproporphyrin ferrochelatase: BM528_16730.
- Glycine => 5-Aminolevulinate. Succinyl-CoA + Glycine <=> 5-Aminolevulinate + CoA + CO2 (R00830, EC 2.3.1.37). Catalysed by 5-aminolevulinate synthase: BM528_01685.
- Cob(I)yrinate a,c diamide => Adenosyl cobyrinate a,c diamide. Cob(I)yrinate a,c diamide + ATP <=> Adenosyl cobyrinate a,c diamide + Triphosphate (R05220, EC 2.5.1.17). Catalysed by cob(I)alamin adenosyltransferase: BM528_06570.
- Uroporphyrinogen I => Coproporphyrinogen I. Uroporphyrinogen I <=> Coproporphyrinogen I + 4 CO2 (R04972, EC 4.1.1.37). Catalysed by uroporphyrinogen decarboxylase: BM528_16795.
- Fe2+ => Fe3+. Oxygen + 4 Fe2+ + 4 H+ <=> 4 Fe3+ + 2 H2O (R00078, EC 1.16.3.1). Catalysed by bacterioferritin: BM528_05090, BM528_05095.
- Heme => Heme O. Heme + H2O + trans,trans-Farnesyl diphosphate <=> Heme O + Diphosphate (R07411, EC 2.5.1.141). Catalysed by heme o synthase: BM528_17630.
- Heme O => Heme A. Heme O + H2O + 2 Acceptor <=> Heme A + 2 Reduced acceptor (R07412, EC 1.17.99.9). Catalysed by heme a synthase: BM528_17635.
- Heme => Biliverdin-IX-delta + Fe2+. Heme + 3 Reduced acceptor + 3 Oxygen <=> Biliverdin-IX-delta + CO + Fe2+ + 3 Acceptor + 3 H2O (R11816, EC 1.14.99.58). Catalysed by heme oxygenase (biliverdin-IX-beta and delta-forming): BM528_13435.
- Heme => Biliverdin-IX-beta + Fe2+. Heme + 3 Reduced acceptor + 3 Oxygen <=> Biliverdin-IX-beta + CO + Fe2+ + 3 Acceptor + 3 H2O (R11817, EC 1.14.99.58). Catalysed by heme oxygenase (biliverdin-IX-beta and delta-forming): BM528_13435.
- Cob(I)alamin => Cobamide coenzyme. ATP + Cob(I)alamin <=> Triphosphate + Cobamide coenzyme (R01492, EC 2.5.1.17). Catalysed by cob(I)alamin adenosyltransferase: BM528_06570.
- Cobinamide => Adenosyl cobinamide. ATP + Cobinamide <=> Triphosphate + Adenosyl cobinamide (R07268, EC 2.5.1.17). Catalysed by cob(I)alamin adenosyltransferase: BM528_06570.

Modules complete in this genome:
- Heme biosynthesis, plants and bacteria, glutamate => heme (M00121)
- Siroheme biosynthesis, glutamyl-tRNA => siroheme (M00846)
